Metabolic pathways - Oxalobacter formigenes (part 4 of 5)
KEGG pathway ofo01100
Organism: Oxalobacter formigenes (Prokaryotes > Bacteria > Betaproteobacteria > Oxalobacter)
Genes are placed on KEGG's reference pathway by orthology. The organism may not use every step.

C10-C20 isoprenoid biosynthesis, bacteria (module M00364, partly present)
Step 1: Dimethylallyl diphosphate + Isopentenyl diphosphate <=> Geranyl diphosphate. Dimethylallyl diphosphate + Isopentenyl diphosphate <=> Diphosphate + Geranyl diphosphate (R01658, EC 2.5.1.1). Catalysed by farnesyl diphosphate synthase: ispA (BRW83_0274).
Step 2: Geranyl diphosphate + Isopentenyl diphosphate <=> trans,trans-Farnesyl diphosphate. Geranyl diphosphate + Isopentenyl diphosphate <=> Diphosphate + trans,trans-Farnesyl diphosphate (R02003, EC 2.5.1.10). Catalysed by farnesyl diphosphate synthase: ispA.
Step 3: trans,trans-Farnesyl diphosphate + Isopentenyl diphosphate <=> Geranylgeranyl diphosphate. Reaction R02061. No gene is listed for this step.

Methionine degradation (module M00035, partly present)
Step 1: L-Methionine <=> S-Adenosyl-L-methionine. Orthophosphate + Diphosphate + S-Adenosyl-L-methionine <=> ATP + L-Methionine + H2O (R00177, EC 2.5.1.6). Catalysed by S-adenosylmethionine synthetase: metK (BRW83_2217).
Step 2: S-Adenosyl-L-methionine <=> S-Adenosyl-L-homocysteine. Reaction R04858. No gene is listed for this step.
Step 3: S-Adenosyl-L-homocysteine <=> L-Homocysteine. S-Adenosyl-L-homocysteine + H2O <=> Adenosine + L-Homocysteine (R00192, EC 3.13.2.1). Catalysed by adenosylhomocysteinase: ahcY (BRW83_0365).
Step 4: L-Serine + L-Homocysteine <=> L-Cystathionine. Reaction R01290. No gene is listed for this step.

Glycogen degradation, glycogen => glucose-6P (module M00855, partly present)
Step 1: Starch <=> D-Glucose 1-phosphate. Starch + Orthophosphate <=> Amylose + D-Glucose 1-phosphate (R02111, EC 2.4.1.1). Catalysed by glycogen phosphorylase: malP (BRW83_0686); 4-alpha-glucanotransferase: malQ (BRW83_0232).
Step 2: D-Glucose 1-phosphate <=> D-Glucose 6-phosphate (R08639, EC 5.4.2.2). Catalysed by phosphoglucomutase: pgm (BRW83_0683).

GDP-DDmanHep biosynthesis, sedoheptulose-7P => GDP-DDmanHep (module M01028, partly present)
Step 1: Sedoheptulose 7-phosphate <=> D-glycero-alpha-D-manno-Heptose 7-phosphate (R09769, EC 5.3.1.28). Catalysed by D-sedoheptulose 7-phosphate isomerase: gmhA.
Step 2: D-glycero-alpha-D-manno-Heptose 7-phosphate <=> D-glycero-alpha-D-manno-Heptose 1,7-bisphosphate. Reaction R09770. No gene is listed for this step.
Step 3: D-glycero-alpha-D-manno-Heptose 1,7-bisphosphate <=> D-glycero-alpha-D-manno-Heptose 1-phosphate. D-glycero-alpha-D-manno-Heptose 1,7-bisphosphate + H2O <=> D-glycero-alpha-D-manno-Heptose 1-phosphate + Orthophosphate (R09771, EC 3.1.3.83). Catalysed by D-glycero-D-manno-heptose 1,7-bisphosphate phosphatase: BRW83_0885.
Step 4: D-glycero-alpha-D-manno-Heptose 1-phosphate <=> GDP-D-glycero-alpha-D-manno-heptose. Reaction R09772. No gene is listed for this step.

Further reactions
* Crotonoyl-CoA <=> (S)-3-Hydroxybutanoyl-CoA. (S)-3-Hydroxybutanoyl-CoA <=> Crotonoyl-CoA + H2O (R03026, EC 4.2.1.150). Catalysed by short-chain-enoyl-CoA hydratase: crt (BRW83_2117).
* 2-Hydroxymuconate <=> gamma-Oxalocrotonate (R03966, EC 5.3.2.6). Catalysed by 4-oxalocrotonate tautomerase: ywhB (BRW83_0333).
* 2-Hydroxy-5-methyl-cis,cis-muconate <=> 2-Oxo-5-methyl-cis-muconate (R05389, EC 5.3.2.6). Catalysed by 4-oxalocrotonate tautomerase: ywhB.
* 2-Oxoglutarate <=> L-Glutamate. L-Glutamate + NADP+ + H2O <=> 2-Oxoglutarate + Ammonia + NADPH + H+ (R00248, EC 1.4.1.13, 1.4.1.4). Catalysed by glutamate dehydrogenase (NADP+): gdhA (BRW83_0669); glutamate synthase (NADPH) large chain: gltB (BRW83_0724); glutamate synthase (NADPH) small chain: gltD (BRW83_0725).
* 5'-Methylthioadenosine <=> S-Methyl-5-thio-D-ribose 1-phosphate. 5'-Methylthioadenosine + Orthophosphate <=> Adenine + S-Methyl-5-thio-D-ribose 1-phosphate (R01402, EC 2.4.2.28). Catalysed by 5'-methylthioadenosine phosphorylase: mtnP (BRW83_0423); purine-nucleoside/S-methyl-5'-thioadenosine phosphorylase / adenosine deaminase: yfiH.
* S-Methyl-5-thio-D-ribose 1-phosphate <=> S-Methyl-5-thio-D-ribulose 1-phosphate (R04420, EC 5.3.1.23). Catalysed by methylthioribose-1-phosphate isomerase: mtnA (BRW83_0420).
* 4-Methylthio-2-oxobutanoic acid <=> L-Methionine. 4-Methylthio-2-oxobutanoic acid + L-Glutamate <=> L-Methionine + 2-Oxoglutarate (R07396, EC 2.6.1.57). Catalysed by aromatic-amino-acid transaminase: tyrB.
* Uroporphyrinogen III <=> Precorrin 2. 2 S-Adenosyl-L-methionine + Uroporphyrinogen III <=> 2 S-Adenosyl-L-homocysteine + Precorrin 2 (R03194, EC 2.1.1.107). Catalysed by uroporphyrin-III C-methyltransferase: hemX (BRW83_2115).
* Geranylgeranyl diphosphate <=> Prephytoene diphosphate. 2 Geranylgeranyl diphosphate <=> Diphosphate + Prephytoene diphosphate (R02065, EC 2.5.1.32). Catalysed by 15-cis-phytoene synthase: crtB_1 (BRW83_1189).
* Prephytoene diphosphate <=> 15-cis-Phytoene. Prephytoene diphosphate <=> Diphosphate + 15-cis-Phytoene (R04218, EC 2.5.1.32). Catalysed by 15-cis-phytoene synthase: crtB_1.
* trans-Anhydromevalonate 5-phosphate <=> Isopentenyl phosphate. trans-Anhydromevalonate 5-phosphate <=> Isopentenyl phosphate + CO2 (R12895, EC 4.1.1.126). Catalysed by flavin prenyltransferase: ubiX.
* CTP + D-Ribitol 5-phosphate <=> CDP-ribitol. CTP + D-Ribitol 5-phosphate <=> Diphosphate + CDP-ribitol (R02921, EC 2.7.7.40). Catalysed by D-ribitol-5-phosphate cytidylyltransferase: ispD2 (BRW83_1073).
* 5-Aminopentanoate <=> 5-Oxopentanoate. 5-Aminopentanoate + 2-Oxoglutarate <=> 5-Oxopentanoate + L-Glutamate (R02274, EC 2.6.1.48). Catalysed by 4-aminobutyrate aminotransferase / (S)-3-amino-2-methylpropionate transaminase / 5-aminovalerate transaminase: davT.
* 5-Oxopentanoate <=> Glutarate. 5-Oxopentanoate + NAD+ + H2O <=> Glutarate + NADH + H+ (R02401, EC 1.2.1.20). Catalysed by succinate-semialdehyde dehydrogenase / glutarate-semialdehyde dehydrogenase: gabD.
* L-2-Aminoadipate <=> 2-Oxoadipate. L-2-Aminoadipate + 2-Oxoglutarate <=> 2-Oxoadipate + L-Glutamate (R01939, EC 2.6.1.39). Catalysed by 2-aminoadipate transaminase: lysN (BRW83_0930).
* alpha-D-Glucose 6-phosphate <=> beta-D-Glucose 6-phosphate (R02739, EC 5.3.1.9). Catalysed by glucose-6-phosphate isomerase: pgi.
* L-Glutamate <=> L-Glutamyl-tRNA(Glu). tRNA(Glu) + L-Glutamate + ATP <=> L-Glutamyl-tRNA(Glu) + Diphosphate + AMP (R05578, EC 6.1.1.17). Catalysed by glutamyl-tRNA synthetase: gltX (BRW83_0860).
* 2-Phosphoglycolate <=> Glycolate. 2-Phosphoglycolate + H2O <=> Glycolate + Orthophosphate (R01334, EC 3.1.3.18). Catalysed by phosphoglycolate phosphatase: cbbZP (BRW83_0501), gph_1 (BRW83_1269).
* Glyoxylate + L-Glutamate <=> 2-Oxoglutarate + Glycine. Glycine + 2-Oxoglutarate <=> Glyoxylate + L-Glutamate (R00372, EC 2.6.1.44, 2.6.1.-). Catalysed by alanine-glyoxylate transaminase / serine-glyoxylate transaminase / serine-pyruvate transaminase: pucG_1, pucG_2; 2-aminoadipate transaminase: lysN.
* Glyoxylate <=> Glycine. L-Alanine + Glyoxylate <=> Pyruvate + Glycine (R00369, EC 2.6.1.44, 2.6.1.-). Catalysed by alanine-glyoxylate transaminase / serine-glyoxylate transaminase / serine-pyruvate transaminase: pucG_1, pucG_2; 2-aminoadipate transaminase: lysN.
* Hydroxypyruvate <=> D-Glycerate. D-Glycerate + NADP+ <=> Hydroxypyruvate + NADPH + H+ (R01392, EC 1.1.1.79, 1.1.1.81). Catalysed by glyoxylate/hydroxypyruvate reductase: ghrA.
* Glycine <=> Ammonia. Glycine + Tetrahydrofolate + NAD+ <=> 5,10-Methylenetetrahydrofolate + Ammonia + CO2 + NADH + H+ (R01221, EC 1.4.1.27). Catalysed by dihydrolipoyl dehydrogenase: lpdA, lpd.
* D-Ribulose 1-phosphate <=> Glycerone phosphate. D-Ribulose 1-phosphate <=> Glycerone phosphate + Glycolaldehyde (R12696, EC 4.1.2.17). Catalysed by L-fuculose-phosphate aldolase: fucA (BRW83_0422).
* Demethylmenaquinol <=> Menaquinol. Demethylmenaquinol + S-Adenosyl-L-methionine <=> Menaquinol + S-Adenosyl-L-homocysteine (R09736, EC 2.1.1.163). Catalysed by demethylmenaquinone methyltransferase / 2-methoxy-6-polyprenyl-1,4-benzoquinol methylase: ubiE_1.
* Xylitol <=> D-Xylulose. Xylitol + NAD+ <=> D-Xylulose + NADH + H+ (R01896, EC 1.1.1.14). Catalysed by L-iditol 2-dehydrogenase: gatD (BRW83_1074).
* Cob(II)yrinate a,c diamide <=> Adenosyl cobyrinate a,c diamide. 2 ATP + 2 Cob(II)yrinate a,c diamide + [Reduced NADPH---hemoprotein reductase] <=> 2 Triphosphate + 2 Adenosyl cobyrinate a,c diamide + [Oxidized NADPH---hemoprotein reductase] (R12184, EC 2.5.1.17). Catalysed by cob(I)alamin adenosyltransferase: yvqK (BRW83_0278).
* Adenosyl cobyrinate hexaamide <=> Adenosyl cobinamide. ATP + Adenosyl cobyrinate hexaamide + (R)-1-Aminopropan-2-ol <=> ADP + Orthophosphate + Adenosyl cobinamide (R07302, EC 6.3.1.10). Catalysed by adenosylcobinamide-phosphate synthase: cobD (BRW83_0633).
* Adenosyl cobyrinate hexaamide <=> Adenosyl cobinamide phosphate. Adenosyl cobyrinate hexaamide + D-1-Aminopropan-2-ol O-phosphate + ATP <=> Adenosyl cobinamide phosphate + ADP + Orthophosphate (R06529, EC 6.3.1.10). Catalysed by adenosylcobinamide-phosphate synthase: cobD.
* (Z)-But-2-ene-1,2,3-tricarboxylate <=> (2S,3R)-3-Hydroxybutane-1,2,3-tricarboxylate. (2S,3R)-3-Hydroxybutane-1,2,3-tricarboxylate <=> (Z)-But-2-ene-1,2,3-tricarboxylate + H2O (R04425, EC 4.2.1.99). Catalysed by aconitate hydratase A / 2-methylisocitrate dehydratase: acn.
* L-Leucine <=> 4-Methyl-2-oxopentanoate. L-Leucine + 2-Oxoglutarate <=> 4-Methyl-2-oxopentanoate + L-Glutamate (R01090, EC 2.6.1.42). Catalysed by branched-chain amino acid aminotransferase: ilvE.
* Pyruvate <=> L-Alanine. L-Alanine + 2-Oxoglutarate <=> Pyruvate + L-Glutamate (R00258, EC 2.6.1.2). Catalysed by alanine-synthesizing transaminase: alaA (BRW83_1039).
* Anthraniloyl-CoA <=> 2-Methylquinolin-4-ol. Anthraniloyl-CoA + 2 Malonyl-CoA <=> 2-Methylquinolin-4-ol + 3 CO2 + 3 CoA (R12049, EC 2.3.1.-). Catalysed by acyl carrier protein: acpP (BRW83_2099).
* Indoleglycerol phosphate <=> Indole. Indoleglycerol phosphate <=> Indole + D-Glyceraldehyde 3-phosphate (R02340, EC 4.2.1.20). Catalysed by tryptophan synthase alpha chain: trpA; tryptophan synthase beta chain: trpB_1, trpB_2.
* L-2-Amino-6-oxoheptanedioate <=> meso-2,6-Diaminoheptanedioate. meso-2,6-Diaminoheptanedioate + NADP+ + H2O <=> L-2-Amino-6-oxoheptanedioate + Ammonia + NADPH + H+ (R02755, EC 1.4.1.16). Catalysed by diaminopimelate dehydrogenase: ddh (BRW83_0212).
* Acetate <=> Acetyl phosphate. ATP + Acetate <=> ADP + Acetyl phosphate (R00315, EC 2.7.2.1). Catalysed by acetate kinase: ackA (BRW83_0626).
* Acetate <=> Acetyl-CoA. ATP + Acetate + CoA <=> AMP + Diphosphate + Acetyl-CoA (R00235, EC 6.2.1.1). Catalysed by acetyl-CoA synthetase: acs (BRW83_1986).
* CO2 <=> Formate. CO2 + Hydrogen <=> Formate (R12754, EC 1.17.98.5). Catalysed by formate dehydrogenase (hydrogenase) / hydrogen-dependent carbon dioxide reductase: fdhF (BRW83_2235).
* 5,10-Methylenetetrahydrofolate <=> 5-Methyltetrahydrofolate. 5-Methyltetrahydrofolate + NAD+ <=> 5,10-Methylenetetrahydrofolate + NADH + H+ (R07168, EC 1.5.1.54). Catalysed by methylenetetrahydrofolate reductase (NADH): metF (BRW83_0367).
* Thiamin monophosphate <=> Thiamine. Thiamin monophosphate + H2O <=> Thiamine + Orthophosphate (R02135, EC 3.1.3.100). Catalysed by ribosome biogenesis GTPase / thiamine phosphate phosphatase: rsgA (BRW83_0426).
* Thiamine <=> Thiamin diphosphate. ATP + Thiamine <=> AMP + Thiamin diphosphate (R00619, EC 2.7.6.2). Catalysed by thiamine pyrophosphokinase: thiN (BRW83_1908).
* 2-trans,6-trans-Farnesal <=> Farnesoic acid. 2-trans,6-trans-Farnesal + NAD+ + H2O <=> Farnesoic acid + NADH + H+ (R08146, EC 1.2.1.3). Catalysed by aldehyde dehydrogenase (NAD+): betB (BRW83_2234).
* Uracil <=> 5,6-Dihydrouracil. 5,6-Dihydrouracil + NAD+ <=> Uracil + NADH + H+ (R00977, EC 1.3.1.1). Catalysed by dihydropyrimidine dehydrogenase (NAD+) subunit PreT: preT (BRW83_1759); dihydropyrimidine dehydrogenase (NAD+) subunit PreA: preA (BRW83_1760).
* Thymine <=> (R)-5,6-Dihydrothymine. (R)-5,6-Dihydrothymine + NAD+ <=> Thymine + NADH + H+ (R11026, EC 1.3.1.1). Catalysed by dihydropyrimidine dehydrogenase (NAD+) subunit PreT: preT; dihydropyrimidine dehydrogenase (NAD+) subunit PreA: preA.
* (S)-Malate <=> Glyoxylate. (S)-Malate + CoA <=> Acetyl-CoA + H2O + Glyoxylate (R00472, EC 2.3.3.9). Catalysed by malate synthase: glcB (BRW83_0638).
* Starch <=> Maltodextrin. Starch + n H2O <=> (n+1) Maltodextrin (R11261, EC 3.2.1.68). Catalysed by isoamylase: glgX (BRW83_0682).
* L-Threonine <=> 2-Oxobutanoate. L-Threonine <=> 2-Oxobutanoate + Ammonia (R00996, EC 4.3.1.19). Catalysed by threonine dehydratase: ilvA (BRW83_0133).
* 7,8-Dihydroneopterin 3'-triphosphate <=> 6-Pyruvoyltetrahydropterin. 7,8-Dihydroneopterin 3'-triphosphate <=> 6-Pyruvoyltetrahydropterin + Triphosphate (R04286, EC 4.2.3.12). Catalysed by 6-pyruvoyltetrahydropterin/6-carboxytetrahydropterin synthase: queD.
* L-Arginine <=> L-Ornithine + Urea. L-Arginine + H2O <=> L-Ornithine + Urea (R00551, EC 3.5.3.1). Catalysed by arginase: arg (BRW83_1790).
* 1-Dephospho-KDO2-lipid A <=> 1-PEtN-KDO2-lipid A. Phosphatidylethanolamine + 1-Dephospho-KDO2-lipid A <=> Diacylglycerol + 1-PEtN-KDO2-lipid A (R12202, EC 2.7.8.43). Catalysed by lipid A ethanolaminephosphotransferase: eptA (BRW83_1876).
* N2-Succinyl-L-ornithine <=> N-Succinyl-L-glutamate 5-semialdehyde. N2-Succinyl-L-ornithine + 2-Oxoglutarate <=> N-Succinyl-L-glutamate 5-semialdehyde + L-Glutamate (R04217, EC 2.6.1.81). Catalysed by succinylornithine aminotransferase: aruC (BRW83_0372).
* L-Serine <=> Pyruvate. L-Serine <=> Pyruvate + Ammonia (R00220, EC 4.3.1.17, 4.3.1.19). Catalysed by L-serine dehydratase: sdhA (BRW83_1117), sdhB (BRW83_1118); threonine dehydratase: ilvA.
* 3-Aminopropanal <=> beta-Alanine. 3-Aminopropanal + NAD+ + H2O <=> beta-Alanine + NADH + H+ (R00904, EC 1.2.1.3). Catalysed by aldehyde dehydrogenase (NAD+): betB.
* 8-Amino-7-(carboxyamino)nonanoate <=> Dethiobiotin. 8-Amino-7-(carboxyamino)nonanoate + ATP <=> Dethiobiotin + ADP + Orthophosphate (R12934, EC 6.3.3.3). Catalysed by dethiobiotin synthetase: bioD1.
* 1D-myo-Inositol 3-phosphate <=> myo-Inositol. 1D-myo-Inositol 3-phosphate + H2O <=> myo-Inositol + Orthophosphate (R01187, EC 3.1.3.25). Catalysed by myo-inositol-1(or 4)-monophosphatase: suhB (BRW83_1048).
* L-Arginine <=> Agmatine. L-Arginine <=> Agmatine + CO2 (R00566, EC 4.1.1.19). Catalysed by arginine decarboxylase: adiA (BRW83_1866).
* N4-Acetylaminobutanal <=> 4-Acetamidobutanoate. N4-Acetylaminobutanal + NAD+ + H2O <=> 4-Acetamidobutanoate + NADH + H+ (R05050, EC 1.2.1.3). Catalysed by aldehyde dehydrogenase (NAD+): betB.
* (S)-Malate <=> Pyruvate + CO2. (S)-Malate + NADP+ <=> Pyruvate + CO2 + NADPH + H+ (R00216, EC 1.1.1.40). Catalysed by malate dehydrogenase (oxaloacetate-decarboxylating)(NADP+): maeB (BRW83_0280).
* Dihydrolipoylprotein <=> Lipoylprotein. Dihydrolipoylprotein + NAD+ <=> Lipoylprotein + NADH + H+ (R03815, EC 1.8.1.4). Catalysed by dihydrolipoyl dehydrogenase: lpdA, lpd.
* UDP-alpha-D-galactose <=> UDP-glucose. UDP-glucose <=> UDP-alpha-D-galactose (R00291, EC 5.1.3.2). Catalysed by UDP-glucose 4-epimerase: galE_2 (BRW83_1053).
* 1-Acyl-sn-glycerol 3-phosphate <=> Phosphatidate. Phosphatidate + CoA <=> 1-Acyl-sn-glycerol 3-phosphate + Acyl-CoA (R02241, EC 2.3.1.51). Catalysed by 1-acyl-sn-glycerol-3-phosphate acyltransferase: plsC_1 (BRW83_0827), plsC_2 (BRW83_0884).
* 2,5-Dioxopentanoate <=> 2-Oxoglutarate. 2,5-Dioxopentanoate + NADP+ + H2O <=> 2-Oxoglutarate + NADPH + H+ (R00264, EC 1.2.1.3). Catalysed by aldehyde dehydrogenase (NAD+): betB.
* (S)-1-Pyrroline-5-carboxylate <=> L-Proline. L-Proline + NAD+ <=> (S)-1-Pyrroline-5-carboxylate + NADH + H+ (R01248, EC 1.5.1.2). Catalysed by pyrroline-5-carboxylate reductase: proC.
* Prephenate <=> L-Arogenate. Oxaloacetate + L-Arogenate <=> L-Aspartate + Prephenate (R01731, EC 2.6.1.57). Catalysed by aromatic-amino-acid transaminase: tyrB.
* alpha-D-Glucose 6-phosphate <=> D-Glucose 1-phosphate. D-Glucose 1-phosphate <=> alpha-D-Glucose 6-phosphate (R00959, EC 5.4.2.2). Catalysed by phosphoglucomutase: pgm.
* L-Ornithine <=> D-Ornithine (R00672, EC 5.1.1.12). Catalysed by ornithine racemase: BRW83_1393.
* L-Arogenate <=> L-Phenylalanine. L-Arogenate <=> L-Phenylalanine + H2O + CO2 (R00691, EC 4.2.1.51). Catalysed by chorismate mutase / prephenate dehydratase: pheA.
* Hexadecanoic acid <=> Palmitoyl-CoA. ATP + Hexadecanoic acid + CoA <=> AMP + Palmitoyl-CoA + Diphosphate (R01280, EC 6.2.1.3). Catalysed by long-chain-fatty-acid---CoA ligase: lcfB (BRW83_1893).
* Ubiquinone + NADH + H+ => Ubiquinol + NAD+. Ubiquinone + NADH + H+ + 4 H+ <=> Ubiquinol + NAD+ + 4 H+ (R11945, EC 7.1.1.2). Catalysed by NADH-quinone oxidoreductase subunit A: ndhC (BRW83_0737); NADH-quinone oxidoreductase subunit B: nuoB (BRW83_0738); NADH-quinone oxidoreductase subunit C: nqo5 (BRW83_0739); NADH-quinone oxidoreductase subunit D: nuoD (BRW83_0740); NADH-quinone oxidoreductase subunit E: nqo2 (BRW83_0741); NADH-quinone oxidoreductase subunit F: nqo1 (BRW83_0742); NADH-quinone oxidoreductase subunit G: nqo3 (BRW83_0743); NADH-quinone oxidoreductase subunit H: nuoH (BRW83_0744); NADH-quinone oxidoreductase subunit I: nuoI (BRW83_0745); NADH-quinone oxidoreductase subunit J: nuoJ (BRW83_0746); NADH-quinone oxidoreductase subunit K: nuoK (BRW83_0747); NADH-quinone oxidoreductase subunit L: nuoL (BRW83_0748); NADH-quinone oxidoreductase subunit M: nuoM (BRW83_0749); NADH-quinone oxidoreductase subunit N: nuoN (BRW83_0750).
* D-Ribose 5-phosphate <=> 5-Phospho-alpha-D-ribose 1-diphosphate. ATP + D-Ribose 5-phosphate <=> AMP + 5-Phospho-alpha-D-ribose 1-diphosphate (R01049, EC 2.7.6.1). Catalysed by ribose-phosphate pyrophosphokinase: prs_1 (BRW83_0142), prs_2 (BRW83_0145).
* 2-Oxoadipate <=> Glutaryl-CoA. 2-Oxoadipate + CoA + NAD+ <=> Glutaryl-CoA + CO2 + NADH + H+ (R01933, EC 1.2.1.-). Catalysed by dihydrolipoyl dehydrogenase: lpdA, lpd; 2-oxoglutarate dehydrogenase E2 component (dihydrolipoamide succinyltransferase): sucB.
* Malonyl-[acyl-carrier protein] + Hexadecanoyl-[acp] <=> 3-Oxostearoyl-[acp]. Hexadecanoyl-[acp] + Malonyl-[acyl-carrier protein] <=> 3-Oxostearoyl-[acp] + Acyl-carrier protein + CO2 (R07762, EC 2.3.1.179). Catalysed by 3-oxoacyl-[acyl-carrier-protein] synthase II: fabF.
* 3-Oxostearoyl-[acp] <=> (3R)-3-Hydroxyoctadecanoyl-[acyl-carrier protein]. 3-Oxostearoyl-[acp] + NADPH + H+ <=> (3R)-3-Hydroxyoctadecanoyl-[acyl-carrier protein] + NADP+ (R07763, EC 1.1.1.100). Catalysed by 3-oxoacyl-[acyl-carrier protein] reductase: fabG_2.
* (3R)-3-Hydroxyoctadecanoyl-[acyl-carrier protein] <=> (2E)-Octadecenoyl-[acp]. (3R)-3-Hydroxyoctadecanoyl-[acyl-carrier protein] <=> (2E)-Octadecenoyl-[acp] + H2O (R07764, EC 2.3.1.-, 4.2.1.-). Catalysed by 3-hydroxyacyl-[acyl-carrier-protein] dehydratase: fabZ.
* (2E)-Octadecenoyl-[acp] <=> Octadecanoyl-[acyl-carrier protein]. (2E)-Octadecenoyl-[acp] + NADH + H+ <=> Octadecanoyl-[acyl-carrier protein] + NAD+ (R07765, EC 1.3.1.9). Catalysed by enoyl-[acyl-carrier protein] reductase I: fabI.
* Retinol <=> Retinal. Retinol + NAD+ <=> Retinal + NADH + H+ (R02124, EC 1.1.1.1). Catalysed by alcohol dehydrogenase, propanol-preferring: adhT (BRW83_0791).
* CoA <=> Acyl-carrier protein. CoA + Apo-[acyl-carrier protein] <=> Adenosine 3',5'-bisphosphate + Acyl-carrier protein (R01625, EC 2.7.8.7). Catalysed by holo-[acyl-carrier protein] synthase: acpS (BRW83_0782).
* 3-Oxopropanoate <=> beta-Alanine. beta-Alanine + 2-Oxoglutarate <=> 3-Oxopropanoate + L-Glutamate (R00908, EC 2.6.1.19). Catalysed by 4-aminobutyrate aminotransferase / (S)-3-amino-2-methylpropionate transaminase / 5-aminovalerate transaminase: davT.
* L-Glutamate <=> L-Glutamine. L-Glutamine + H2O <=> L-Glutamate + Ammonia (R00256, EC 3.5.1.2, 6.3.5.5). Catalysed by glutaminase: glsA1 (BRW83_2032); carbamoyl-phosphate synthase large subunit: carB; carbamoyl-phosphate synthase small subunit: carA.
* L-Glutamate <=> D-Glutamate (R00260, EC 5.1.1.3). Catalysed by glutamate racemase: murI (BRW83_1988).
* 2-Oxoglutarate <=> L-Glutamate. 2 L-Glutamate + NADP+ <=> L-Glutamine + 2-Oxoglutarate + NADPH + H+ (R00114, EC 1.4.1.13). Catalysed by glutamate synthase (NADPH) large chain: gltB; glutamate synthase (NADPH) small chain: gltD.
* Glyoxylate <=> 2-Hydroxy-3-oxopropanoate. 2 Glyoxylate <=> 2-Hydroxy-3-oxopropanoate + CO2 (R00013, EC 4.1.1.47). Catalysed by tartronate-semialdehyde synthase: gcl (BRW83_0355).
* Glyoxylate <=> Glycolate. Glycolate + NADP+ <=> Glyoxylate + NADPH + H+ (R00465, EC 1.1.1.79). Catalysed by glyoxylate/hydroxypyruvate reductase: ghrA.
* L-Serine + Glyoxylate <=> Glycine + Hydroxypyruvate. L-Serine + Pyruvate <=> Hydroxypyruvate + L-Alanine (R00585, EC 2.6.1.51). Catalysed by alanine-glyoxylate transaminase / serine-glyoxylate transaminase / serine-pyruvate transaminase: pucG_1, pucG_2.
* Hydroxypyruvate <=> 2-Hydroxy-3-oxopropanoate (R01394, EC 5.3.1.22). Catalysed by hydroxypyruvate isomerase: hyi (BRW83_0356).
* Ammonia <=> Hydroxylamine. Ammonia + NAD+ + H2O <=> Hydroxylamine + NADH + H+ (R00143, EC 1.7.99.1). Catalysed by hydroxylamine reductase: hcp (BRW83_0322).
* Acetate <=> Acetyl adenylate. ATP + Acetate <=> Diphosphate + Acetyl adenylate (R00316, EC 6.2.1.1). Catalysed by acetyl-CoA synthetase: acs.
* Acetyl adenylate <=> Acetyl-CoA. Acetyl adenylate + CoA <=> AMP + Acetyl-CoA (R00236, EC 6.2.1.1). Catalysed by acetyl-CoA synthetase: acs.
* Acetaldehyde <=> Acetate. Acetaldehyde + NAD+ + H2O <=> Acetate + NADH + H+ (R00710, EC 1.2.1.3). Catalysed by aldehyde dehydrogenase (NAD+): betB; alcohol / (R,R)-butanediol / aldehyde dehydrogenase: adh (BRW83_1321).
* Pyruvate <=> Acetyl-CoA. Pyruvate + CoA + NAD+ <=> Acetyl-CoA + CO2 + NADH + H+ (R00209, EC 1.2.1.104). Catalysed by pyruvate dehydrogenase E1 component: aceE (BRW83_0480); dihydrolipoyl dehydrogenase: lpdA, lpd; pyruvate dehydrogenase E2 component (dihydrolipoyllysine-residue acetyltransferase): BRW83_0481.
* Pyruvate <=> L-Cysteine. L-Cysteine + H2O <=> Hydrogen sulfide + Pyruvate + Ammonia (R00782, EC 4.4.1.13). Catalysed by cysteine-S-conjugate beta-lyase: metC.
* L-Cystine <=> Thiocysteine. L-Cystine + H2O <=> Pyruvate + Ammonia + Thiocysteine (R02408, EC 4.4.1.13). Catalysed by cysteine-S-conjugate beta-lyase: metC.
* D-Alanine <=> D-Alanyl-D-alanine. ATP + 2 D-Alanine <=> ADP + Orthophosphate + D-Alanyl-D-alanine (R01150, EC 6.3.2.4). Catalysed by D-alanine-D-alanine ligase: ddl (BRW83_0444).
* Pyruvate <=> Acetate. Pyruvate + Ubiquinone + H2O <=> Acetate + Ubiquinol + CO2 (R03145, EC 1.2.5.1). Catalysed by pyruvate dehydrogenase (quinone): poxB (BRW83_1786).
* L-Cysteine + [Enzyme]-cysteine <=> [Enzyme]-S-sulfanylcysteine. [Enzyme]-cysteine + L-Cysteine <=> [Enzyme]-S-sulfanylcysteine + L-Alanine (R07460, EC 2.8.1.7). Catalysed by cysteine desulfurase: iscS (BRW83_2253).
* 3-Sulfino-L-alanine <=> Hypotaurine. 3-Sulfino-L-alanine <=> Hypotaurine + CO2 (R02466, EC 4.1.1.15). Catalysed by glutamate decarboxylase: gadB.
* Taurine <=> L-Cysteate. L-Cysteate <=> Taurine + CO2 (R01682, EC 4.1.1.15). Catalysed by glutamate decarboxylase: gadB.
* Phosphoenolpyruvate <=> Pyruvate. Nucleoside triphosphate + Pyruvate <=> NDP + Phosphoenolpyruvate (R02320, EC 2.7.1.40). Catalysed by pyruvate kinase: ttuE.
* Oxaloacetate <=> L-Aspartate. L-Aspartate + H2O + Oxygen <=> Oxaloacetate + Ammonia + Hydrogen peroxide (R00357, EC 1.4.3.16). Catalysed by L-aspartate oxidase: nadB.
* 2-Oxoglutarate <=> Succinyl-CoA. 2-Oxoglutarate + CoA + NAD+ <=> Succinyl-CoA + CO2 + NADH + H+ (R08549, EC 1.2.1.105). Catalysed by 2-oxoglutarate dehydrogenase E1 component: sucA; dihydrolipoyl dehydrogenase: lpdA, lpd; 2-oxoglutarate dehydrogenase E2 component (dihydrolipoamide succinyltransferase): sucB.
* D-Glutamate <=> D-Glutamine. D-Glutamine + H2O <=> D-Glutamate + Ammonia (R01579, EC 3.5.1.2). Catalysed by glutaminase: glsA1.
* (S)-Methylmalonate semialdehyde <=> Methylmalonate. (S)-Methylmalonate semialdehyde + NAD+ + H2O <=> Methylmalonate + NADH + H+ (R03869, EC 1.2.1.3). Catalysed by aldehyde dehydrogenase (NAD+): betB.
* (S)-Methylmalonate semialdehyde <=> L-3-Aminoisobutanoate. L-3-Aminoisobutanoate + 2-Oxoglutarate <=> (S)-Methylmalonate semialdehyde + L-Glutamate (R04188, EC 2.6.1.22). Catalysed by 4-aminobutyrate aminotransferase / (S)-3-amino-2-methylpropionate transaminase / 5-aminovalerate transaminase: davT.
* D-Phenylalanine <=> Phenylpyruvate. D-Phenylalanine + H2O + Quinone <=> Phenylpyruvate + Ammonia + Hydroquinone (R01374, EC 1.4.5.1). Catalysed by D-amino-acid dehydrogenase: dadA (BRW83_0475).
* Itaconate <=> Itaconyl-CoA. ATP + Itaconate + CoA <=> ADP + Orthophosphate + Itaconyl-CoA (R02404, EC 6.2.1.5). Catalysed by succinyl-CoA synthetase alpha subunit: sucD; succinyl-CoA synthetase beta subunit: sucC.
* D-Fructose 6-phosphate <=> D-Fructose 1,6-bisphosphate. Diphosphate + D-Fructose 6-phosphate <=> Orthophosphate + D-Fructose 1,6-bisphosphate (R00764, EC 2.7.1.90). Catalysed by ATP-dependent phosphofructokinase / diphosphate-dependent phosphofructokinase: pfp.
* GTP <=> Guanosine 3'-diphosphate 5'-triphosphate. ATP + GTP <=> AMP + Guanosine 3'-diphosphate 5'-triphosphate (R00429, EC 2.7.6.5). Catalysed by GTP pyrophosphokinase: relA (BRW83_0634); GTP diphosphokinase / guanosine-3',5'-bis(diphosphate) 3'-diphosphatase: spoT (BRW83_0657).
* Guanosine 3'-diphosphate 5'-triphosphate <=> Guanosine 3',5'-bis(diphosphate). Guanosine 3'-diphosphate 5'-triphosphate + H2O <=> Guanosine 3',5'-bis(diphosphate) + Orthophosphate (R03409, EC 3.6.1.11, 3.6.1.40). Catalysed by exopolyphosphatase / guanosine-5'-triphosphate,3'-diphosphate pyrophosphatase: gppA (BRW83_0719).
* Guanosine 3',5'-bis(diphosphate) <=> GDP. Guanosine 3',5'-bis(diphosphate) + H2O <=> GDP + Diphosphate (R00336, EC 3.1.7.2). Catalysed by GTP diphosphokinase / guanosine-3',5'-bis(diphosphate) 3'-diphosphatase: spoT.
* GDP <=> GTP. GTP + Pyruvate <=> GDP + Phosphoenolpyruvate (R00430, EC 2.7.1.40). Catalysed by pyruvate kinase: ttuE.
* Guanine <=> GMP. GMP + Diphosphate <=> Guanine + 5-Phospho-alpha-D-ribose 1-diphosphate (R01229, EC 2.4.2.8). Catalysed by hypoxanthine phosphoribosyltransferase: hpt (BRW83_0285).
* Xanthine <=> Xanthosine 5'-phosphate. Xanthosine 5'-phosphate + Diphosphate <=> Xanthine + 5-Phospho-alpha-D-ribose 1-diphosphate (R02142, EC 2.4.2.8). Catalysed by hypoxanthine phosphoribosyltransferase: hpt.
* Xanthosine 5'-phosphate <=> Xanthosine. Xanthosine 5'-phosphate + H2O <=> Xanthosine + Orthophosphate (R02719, EC 3.1.3.5). Catalysed by 5'-nucleotidase: BRW83_1795; 5'/3'-nucleotidase: surE.
* dGTP <=> dGMP. dGTP + H2O <=> dGMP + Diphosphate (R01855, EC 3.6.1.-). Catalysed by XTP/dITP diphosphohydrolase: rdgB (BRW83_1060).
* dGTP <=> Deoxyguanosine. dGTP + H2O <=> Deoxyguanosine + Triphosphate (R01856, EC 3.1.5.1). Catalysed by dGTPase: dgt_1 (BRW83_0039), dgt_2 (BRW83_1636).
* Deoxyguanosine <=> dGMP. dGMP + H2O <=> Deoxyguanosine + Orthophosphate (R01968, EC 3.1.3.5). Catalysed by 5'-nucleotidase: BRW83_1795; 5'/3'-nucleotidase: surE.
* GTP <=> dGTP. GTP + Formate <=> dGTP + CO2 + H2O (R11633, EC 1.1.98.6). Catalysed by ribonucleoside-triphosphate reductase (formate): nrdD (BRW83_0344).
* Folinic acid <=> 5,10-Methenyltetrahydrofolate. ATP + Folinic acid + H+ <=> ADP + Orthophosphate + 5,10-Methenyltetrahydrofolate (R02301, EC 6.3.3.2). Catalysed by 5-formyltetrahydrofolate cyclo-ligase: BRW83_0169.
* Tetrahydrofolate <=> 10-Formyltetrahydrofolate. L-Methionyl-tRNA + 10-Formyltetrahydrofolate <=> Tetrahydrofolate + N-Formylmethionyl-tRNA (R03940, EC 2.1.2.9). Catalysed by methionyl-tRNA formyltransferase: fmt_1 (BRW83_0364), fmt_2 (BRW83_0490).
* Tetrahydrofolate <=> 5,10-Methenyltetrahydrofolate. 5'-Phosphoribosylglycinamide + 5,10-Methenyltetrahydrofolate + H2O <=> 5'-Phosphoribosyl-N-formylglycinamide + Tetrahydrofolate (R04326, EC 2.1.2.2). Catalysed by phosphoribosylglycinamide formyltransferase 1: purN.
* L-Methionine <=> Methanethiol. O-Acetyl-L-homoserine + Methanethiol <=> L-Methionine + Acetate (R00651, EC 2.5.1.49). Catalysed by O-acetylhomoserine (thiol)-lyase: mdeA (BRW83_2227).
* P1,P4-Bis(5'-adenosyl)tetraphosphate <=> ADP. P1,P4-Bis(5'-adenosyl)tetraphosphate + H2O <=> 2 ADP (R00125, EC 3.6.1.41). Catalysed by bis(5'-nucleosyl)-tetraphosphatase (symmetrical): apaH (BRW83_0826).
* AMP <=> Adenosine. ATP + Adenosine <=> ADP + AMP (R00185, EC 2.7.1.20). Catalysed by adenosine kinase: adoK (BRW83_0515).
* Adenosine <=> Adenine. Adenosine + Orthophosphate <=> Adenine + alpha-D-Ribose 1-phosphate (R01561, EC 2.4.2.1). Catalysed by purine-nucleoside/S-methyl-5'-thioadenosine phosphorylase / adenosine deaminase: yfiH.
* AMP <=> Adenine. AMP + Diphosphate <=> Adenine + 5-Phospho-alpha-D-ribose 1-diphosphate (R00190, EC 2.4.2.7). Catalysed by adenine phosphoribosyltransferase: apt (BRW83_0421).
* dATP <=> dADP. dATP + Pyruvate <=> dADP + Phosphoenolpyruvate (R01138, EC 2.7.1.40). Catalysed by pyruvate kinase: ttuE.
* dADP <=> dAMP. ATP + dAMP <=> ADP + dADP (R01547, EC 2.7.4.3). Catalysed by adenylate kinase: adk.
* dAMP <=> Deoxyadenosine. dAMP + H2O <=> Deoxyadenosine + Orthophosphate (R02088, EC 3.1.3.5). Catalysed by 5'-nucleotidase: BRW83_1795; 5'/3'-nucleotidase: surE.
* ATP <=> dATP. ATP + Formate <=> dATP + CO2 + H2O (R11634, EC 1.1.98.6). Catalysed by ribonucleoside-triphosphate reductase (formate): nrdD.
* Cob(I)yrinate a,c diamide <=> Adenosyl cobyrinate a,c diamide. Cob(I)yrinate a,c diamide + ATP <=> Adenosyl cobyrinate a,c diamide + Triphosphate (R05220, EC 2.5.1.17). Catalysed by cob(I)alamin adenosyltransferase: yvqK.
* 1-(5'-Phosphoribosyl)-5-amino-4-imidazolecarboxamide <=> 5-Amino-4-imidazolecarboxyamide. 1-(5'-Phosphoribosyl)-5-amino-4-imidazolecarboxamide + Diphosphate <=> 5-Amino-4-imidazolecarboxyamide + 5-Phospho-alpha-D-ribose 1-diphosphate (R04378, EC 2.4.2.7). Catalysed by adenine phosphoribosyltransferase: apt.
* IMP <=> Hypoxanthine. IMP + Diphosphate <=> Hypoxanthine + 5-Phospho-alpha-D-ribose 1-diphosphate (R01132, EC 2.4.2.8). Catalysed by hypoxanthine phosphoribosyltransferase: hpt.
* Dimethylallyl diphosphate <=> tRNA containing 6-isopentenyladenosine. Dimethylallyl diphosphate + tRNA adenine <=> Diphosphate + tRNA containing 6-isopentenyladenosine (R01122, EC 2.5.1.75). Catalysed by tRNA dimethylallyltransferase: miaA (BRW83_1083).
* 3-Methyl-2-oxobutanoic acid <=> L-Valine. L-Valine + Pyruvate <=> 3-Methyl-2-oxobutanoic acid + L-Alanine (R01215, EC 2.6.1.66). Catalysed by alanine-synthesizing transaminase: alaA.
* D-Fructose 1-phosphate <=> Glycerone phosphate. D-Fructose 1-phosphate <=> Glycerone phosphate + D-Glyceraldehyde (R02568, EC 4.1.2.13). Catalysed by fructose-bisphosphate aldolase, class II: fda.
* D-Mannose <=> D-Mannose 6-phosphate. Protein N(pi)-phospho-L-histidine + D-Mannose <=> Protein histidine + D-Mannose 6-phosphate (R02630, EC 2.7.1.191). Catalysed by mannose PTS system EIIA component: manX (BRW83_0396).
* beta-D-Glucose <=> beta-D-Glucose 6-phosphate. ATP + beta-D-Glucose <=> ADP + beta-D-Glucose 6-phosphate (R01600, EC 2.7.1.2). Catalysed by glucokinase: glk.
* CTP <=> CMP. CTP + H2O <=> CMP + Diphosphate (R00515, EC 3.6.1.-). Catalysed by nucleoside triphosphate pyrophosphatase: yhdE (BRW83_2049).
* CMP <=> Cytidine. CMP + H2O <=> Cytidine + Orthophosphate (R00511, EC 3.1.3.5). Catalysed by 5'-nucleotidase: BRW83_1795; 5'/3'-nucleotidase: surE.
